A KEGG organism pathway
Organism: Alteromonas sp. D210916BOD_24 (Prokaryotes > Bacteria > other Gammaproteobacteria > Alteromonas)
Genes are placed on KEGG's reference pathway by orthology. The organism may not use every step.
Only part of this genome's gene assignments is listed here.

Reactions:
5-Carboxy-2-pentenoyl-CoA => (3S)-3-Hydroxyadipyl-CoA. 5-Carboxy-2-pentenoyl-CoA + H2O <=> (3S)-3-Hydroxyadipyl-CoA (R06942, EC 4.2.1.17). Catalysed by 3-hydroxyacyl-CoA dehydrogenase / enoyl-CoA hydratase / 3-hydroxybutyryl-CoA epimerase: fadJ (D210916_21000); 3-hydroxyacyl-CoA dehydrogenase / enoyl-CoA hydratase / 3-hydroxybutyryl-CoA epimerase / enoyl-CoA isomerase: fadB (D210916_02400).
(3S)-3-Hydroxyadipyl-CoA => 3-Oxoadipyl-CoA. (3S)-3-Hydroxyadipyl-CoA + NAD+ <=> 3-Oxoadipyl-CoA + NADH + H+ (R06941, EC 1.1.1.35). Catalysed by 3-hydroxyacyl-CoA dehydrogenase / enoyl-CoA hydratase / 3-hydroxybutyryl-CoA epimerase: fadJ; 3-hydroxyacyl-CoA dehydrogenase / enoyl-CoA hydratase / 3-hydroxybutyryl-CoA epimerase / enoyl-CoA isomerase: fadB.

This pathway is Caprolactam degradation - Alteromonas sp. D210916BOD_24.
KEGG pathway altd00930
Class: Metabolism > Xenobiotics biodegradation and metabolism
